sucrosedegradationIII in an organism or community that the file does not name
Subsystem of PlantCoreMetabolism v2.0.0 (sshameer/Sorghum), a genome-scale metabolic model of an organism or community that the file does not name. It holds 9 reactions.

1. 3.2.1.48-RXN:NIL (3.2.1.48_RXN_v), EC 3.2.1.26
   Sucrose + H2O => FRU + beta-D-Glucose  (vacuole)

2. PHOSPHOGLUCMUT-RXN:|Phosphoglucomutase| (PHOSPHOGLUCMUT_RXN_p), EC 5.4.2.2
   GLC-1-P <=> GLC-6-P  (plastid)

3. PGLUCISOM-RXN:Glucose-6-phosphate isomerase (PGLUCISOM_RXN_p), EC 5.3.1.9
   GLC-6-P <=> FRUCTOSE-6P  (plastid)

4. 3.2.1.48-RXN:NIL (3.2.1.48_RXN_c), EC 3.2.1.26
   Sucrose + H2O => FRU + beta-D-Glucose  (cytoplasm)

5. FRUCTOKINASE-RXN:Fructokinase (FRUCTOKINASE_RXN_c), EC 2.7.1.4
   0.65 ATP + 0.35 aATP + FRU => 0.85 H+ + 0.5 ADP + FRUCTOSE-6P + 0.5 aADP  (cytoplasm)

6. PGLUCISOM-RXN:Glucose-6-phosphate isomerase (PGLUCISOM_RXN_c), EC 5.3.1.9
   GLC-6-P <=> FRUCTOSE-6P  (cytoplasm)

7. PHOSPHOGLUCMUT-RXN:|Phosphoglucomutase| (PHOSPHOGLUCMUT_RXN_c), EC 5.4.2.2
   GLC-1-P <=> GLC-6-P  (cytoplasm)

8. GLUC1PURIDYLTRANS-RXN:UTP--glucose-1-phosphate uridylyltransferase (GLUC1PURIDYLTRANS_RXN_c), EC 2.7.7.9
   0.5 UTP + GLC-1-P + 0.5 aUTP <=> 0.35 aPPI + 0.65 PPi + 0.15 H+ + UDP_GLUCOSE  (cytoplasm)

9. SUCROSE-SYNTHASE-RXN:Sucrose synthase (SUCROSE_SYNTHASE_RXN_c), EC 2.4.1.13
   0.5 aUDP + Sucrose + 0.5 UDP => UDP_GLUCOSE + FRU + 0.5 H+  (cytoplasm)